One subsystem of AGORA2 Escherichia coli P0304777 7, a genome-scale metabolic model of Escherichia coli P0304777 7, version 2.01: 9 reactions and 10 genes.

1. (S)-3-Hydroxybutanoyl-coa[c] 3-epimerase, EC 5.1.2.3
   (S)-3-hydroxybutanoyl-CoA(4-) <-> (R)-3-hydroxybutanoyl-CoA(4-)  (cytosol)
   Genes: ECP03047777_RS12035 or ECP03047777_RS04525

2. Acetyl-CoA:acetoacetyl-CoA transferase, reversible, EC 2.8.3.8
   Acetoacetyl-CoA + Acetate <-> Acetoacetate + Acetyl-CoA  (cytosol)
   Genes: (ECP03047777_RS12605 or ECP03047777_RS15205) and (ECP03047777_RS15205 or ECP03047777_RS12600)

3. (R)-3-Hydroxybutanoate:NAD+ oxidoreductase, EC 1.1.1.30
   (R)-3-hydroxybutyrate + NAD+ <-> Acetoacetate + H+ + NADH  (cytosol)
   Genes: ECP03047777_RS10065

4. Acetyl-CoA:butyrate-CoA transferase, reversible, EC 2.8.3.8
   Acetate + Butanoyl-CoA <-> Acetyl-CoA + Butyrate  (cytosol)
   Genes: (ECP03047777_RS15205 or ECP03047777_RS12600) and (ECP03047777_RS15205 or ECP03047777_RS12605)

5. glutaryl-CoA dehydrogenase, EC 1.3.8.6
   FAD + glutaryl-CoA(5-) + H+ -> crotonoyl-CoA(4-) + CO2 + FADH2  (cytosol)

6. acyl-CoA dehydrogenase (butanoyl-CoA), EC 1.3.8.1
   crotonoyl-CoA(4-) + H+ + NADH <-> Butanoyl-CoA + NAD+  (cytosol)
   Genes: ECP03047777_RS22505

7. malate decarboxylating oxidoreductase (decarboxylating), EC 1.1.1.83
   D-Malate + NAD+ -> CO2 + NADH + Pyruvate  (cytosol)
   Genes: ECP03047777_RS14670 and ECP03047777_RS14670

8. succinate-semialdehyde dehydrogenase (NAD), reversible, EC 1.2.1.16, 1.2.1.24
   H2O + NAD+ + Succinic semialdehyde <-> 2 H+ + NADH + Succinate  (cytosol)
   Genes: ECP03047777_RS16035

9. succinate-semialdehyde dehydrogenase (NADP), reversible, EC 1.2.1.16
   H2O + NADP+ + Succinic semialdehyde <-> 2 H+ + NADPH + Succinate  (cytosol)
   Genes: ECP03047777_RS10445

Genes: ECP03047777_RS12035, ECP03047777_RS04525, ECP03047777_RS12605, ECP03047777_RS15205, ECP03047777_RS12600, ECP03047777_RS22505, ECP03047777_RS10065, ECP03047777_RS14670, ECP03047777_RS16035, ECP03047777_RS10445

Subsystem: Butanoate metabolism